One subsystem of ModelinRefCondition_suc6p (SystemsBioinformatics/cbmpy), a genome-scale metabolic model of an organism or community that the file does not name: 12 reactions.
The model file names no subsystems; reactions are grouped by the subsystem or pathway that their identifiers have in BiGG, VMH, KEGG or MetaCyc, so a group may be only a fragment of its pathway.

reaction | equation | compartment | EC | gene rule | PMID
beta-D-Glucose-6-phosphate_NADP+ 1-oxoreductase | D-Glucose 6-phosphate + Nicotinamide adenine dinucleotide phosphate -> H+ + Nicotinamide adenine dinucleotide phosphate - reduced + 6-phospho-D-glucono-1,5-lactone | cytosol | 1.1.1.363, 1.1.1.49 | - | -
6-phosphogluconolactonase | H2O + 6-phospho-D-glucono-1,5-lactone -> H+ + 6-Phospho-D-gluconate | cytosol | 3.1.1.31 | - | -
phosphogluconate dehydrogenase | Nicotinamide adenine dinucleotide phosphate + 6-Phospho-D-gluconate -> CO2 + Nicotinamide adenine dinucleotide phosphate - reduced + D-Ribulose 5-phosphate | cytosol | 1.1.1.351, 1.1.1.44 | - | -
ribose-5-phosphate isomerase | alpha-D-Ribose 5-phosphate <-> D-Ribulose 5-phosphate | cytosol | 5.3.1.6 | - | -
ribulose 5-phosphate 3-epimerase | D-Ribulose 5-phosphate <-> D-Xylulose 5-phosphate | cytosol | 5.1.3.1 | - | -
transketolase | alpha-D-Ribose 5-phosphate + D-Xylulose 5-phosphate <-> Glyceraldehyde 3-phosphate + Sedoheptulose 7-phosphate | cytosol | 2.2.1.1 | - | -
transaldolase | Glyceraldehyde 3-phosphate + Sedoheptulose 7-phosphate <-> D-Erythrose 4-phosphate + D-Fructose 6-phosphate | cytosol | 2.2.1.2 | - | -
Sedoheptulose 1,7-bisphosphate D-glyceraldehyde-3-phosphate-lyase | Sedoheptulose 1,7-bisphosphate <-> D-Erythrose 4-phosphate + Dihydroxyacetone phosphate | cytosol | 4.1.2, 4.1.2.13 | - | -
transketolase(2) | D-Erythrose 4-phosphate + D-Xylulose 5-phosphate <-> Glyceraldehyde 3-phosphate + D-Fructose 6-phosphate | cytosol | 2.2.1.1 | - | -
phosphofructokinase (s7p) | ATP + Sedoheptulose 7-phosphate -> ADP + H+ + Sedoheptulose 1,7-bisphosphate | cytosol | 2.7.1, 2.7.1.11 | - | -
sedoheptulose-bisphosphatase | H2O + Sedoheptulose 1,7-bisphosphate -> Phosphate + Sedoheptulose 7-phosphate | cytosol | 3.1.3.11, 3.1.3.37 | - | -
glucose 6-phosphate dehydrogenase | D-Glucose 6-phosphate + Nicotinamide adenine dinucleotide phosphate -> H+ + Nicotinamide adenine dinucleotide phosphate - reduced + 6-phospho-D-glucono-1,5-lactone | cytosol | - | - | -

Subsystem: Pentose phosphate pathway